One subsystem of Generated by homology with MetaCyc database (JunGeng/Microbiota-D3), a genome-scale metabolic model of an organism or community that the file does not name: 3 reactions and 6 genes.

1. fumarase;fumarate hydratase;fumarase C;fumarase A;fumarase B, EC 4.2.1.2
   (S)-malate <-> fumarate + H2O  (system)
   Genes: WP_003503669.1

2. glutamate dehydrogenase 1 (NADP-dependent);glutamate dehydrogenase 2 (NADP-dependent);glutamate dehydrogenase (NADP-dependent);L-glutamate:NADP+ oxidoreductase (deaminating), EC 1.4.1.4
   L-glutamate + NADP+ + H2O <-> 2-oxoglutarate + ammonium + NADPH + H+  (system)
   Genes: WP_003497202.1 or WP_003503250.1 or WP_003503334.1

3. aspartate aminotransferase;aspartate transaminase, EC 2.6.1.1
   2-oxoglutarate + L-aspartate <-> L-glutamate + oxaloacetate  (system)
   Genes: WP_003497909.1 or WP_003499555.1

Subsystem: partial TCA cycle (obligate autotrophs)